272831.7 (emmamglass/PATHGENN), a genome-scale metabolic model of Neisseria meningitidis FAM18: subsystems with one or two reactions
The model file names no subsystems; reactions are grouped by the subsystem or pathway that their identifiers have in BiGG, VMH, KEGG or MetaCyc, so a group may be only a fragment of its pathway.
Gene identifiers with a prefix, such as lmoi:VV02_08280, appear to be sequence matches in KEGG and can belong to other species.

- H2O + (4S,7R)-4-Isopropenyl-7-methyl-2-oxo-oxepanone -> (3S)-6-Hydroxy-3-isopropenyl-heptanoate + H+ in the cytosol. 4-isopropenyl-7-methyloxepan-2-one lactonohydrolase (EC 3.1.1.83), encoded by lmoi:VV02_08280.
Subsystem: Limonene and pinene degradation

- 2-Oxepanone + H2O -> 6-Hydroxyhexanoate + H+ in the cytosol. epsilon-Caprolactone lactonohydrolase (EC 3.1.1.-, 3.1.1.17), encoded by lmoi:VV02_08280.
Subsystem: Caprolactam degradation

- Glycerone + Phosphoenolpyruvate -> Glycerone-phosphate + Pyruvate in the cytosol. Phosphoenolpyruvate:glycerone phosphotransferase (EC 2.7.1.121), encoded by plap:EAO79_14435.
Subsystem: glycerol degradation V

- D-Altronate + NAD <-> D-Tagaturonate + NADH + H+ in the cytosol. D-Altronate:NAD+ 3-oxidoreductase (EC 1.1.1.58), encoded by sbu:SpiBuddy_3010.
- UTP + Glucose-1-phosphate <-> PPi + UDP-glucose in the cytosol. GALU (EC 2.7.7.9), encoded by nmc:NMC0581.
Subsystem: Pentose and glucuronate interconversions

- L-Glutamine + Glu-tRNA(Gln) + H2O + ATP <-> L-Glutamate + Gln-tRNA(Gln) + ADP + Phosphate + H+ in the cytosol. Glu-Trna(Gln):L-Glutamine Amido-Ligase(Adp-Forming) (EC 6.3.5.7), encoded by nmc:NMC1293 or nmc:NMC1291 or nmc:NMC1290.
- Asn-tRNA(Asn) + ADP + Phosphate + L-Glutamate + 2 H+ <-> Asp-tRNA(Asn) + H2O + ATP + L-Glutamine in the cytosol. Asp-tRNA(Asn):L-glutamine amido-ligase (ADP-forming) (EC 6.3.5.6), encoded by nmc:NMC1293 or nmc:NMC1291 or nmc:NMC1290.
Subsystem: Aminoacyl-tRNA biosynthesis

- D-fructose-6-phosphate + Glyceraldehyde3-phosphate <-> D-Xylulose5-phosphate + D-Erythrose4-phosphate in the cytosol. Transketolase, Putative (EC 2.2.1.1), encoded by nmp:NMBB_1097.
- D-Erythrose4-phosphate + Glycerone-phosphate <-> Sedoheptulose 1,7-bisphosphate in the cytosol. Sedoheptulose 1,7-Bisphosphate D-Glyceraldehyde-3-Phosphate-Lyase (EC 4.1.2.-, 4.1.2.13), encoded by nmd:NMBG2136_0351.
Subsystem: Carbon fixation in photosynthetic organisms

- 7,9,12-Octaketide intermediate 2 <-> 7,9,12-Octaketide intermediate 3 + 2 H2O in the cytosol. R09265 (EC 4.2.1.-), encoded by cai:Caci_3550.
Subsystem: Biosynthesis of type II polyketide backbone

- CMP-KDO + kdo2-lipid iva <-> Kdo3-lipid IVA + CMP + H+ in the cytosol. Cmp-3-Deoxy-D-Manno-Oct-2-Ulosonate:(Kdo)2-Lipid Iva 3-Deoxy-D-Manno-Oct-2-Ulosonate Transferase [(2->8) Glycosidic Bond-Forming] (EC 2.4.99.14), encoded by nmc:NMC2152 or hor:Hore_18890.
Subsystem: Kdo transfer to lipid IVA III (Chlamydia)

- Molybdopterin + ATP <-> 5'-O-{[({[(5aR,8R,9aR)-2-amino-4-oxo-6-sulfanyl-7-sulfido-3,5,5a,8,9a,10-hexahydro-4H-pyrano[3,2-g]pteridin-8-yl]methoxy}phosphinato)oxy]phosphinato}adenosine + PPi in the cytosol. ATP:molybdopterin adenylyltransferase (EC 2.7.7.75), encoded by rpne:NCTC8284_03738.
- Molybdate + 5'-O-{[({[(5aR,8R,9aR)-2-amino-4-oxo-6-sulfanyl-7-sulfido-3,5,5a,8,9a,10-hexahydro-4H-pyrano[3,2-g]pteridin-8-yl]methoxy}phosphinato)oxy]phosphinato}adenosine + H+ <-> Mo-molybdopterin + H2O + AMP in the cytosol. Adenylyl-Molybdopterin:Molybdate Molybdate Transferase (Amp-Forming) (EC 2.10.1.1), encoded by iva:Isova_2221 or aai:AARI_04680 or jlv:G3257_23770.
Subsystem: molybdenum cofactor biosynthesis

- Diglucosyl-diacylglycerol + Phosphatidylglycerol <-> Glycerophosphoglycoglycerolipid + 1,2-Diacyl-sn-glycerol in the cytosol. Phosphatidylglycerol:Membrane-Derived-Oligosaccharide-D-Glucose Glycerophosphotransferase (EC 2.7.8.20), encoded by hsd:SD1D_2114 or rxy:Rxyl_0854.
- 1,2-Diacyl-sn-glycerol + ATP <-> 1,2-diacyl-sn-glycerol 3-phosphate + ADP + H+ in the cytosol. ATP:1,2-diacylglycerol 3-phosphotransferase (EC 2.7.1.107), encoded by nmp:NMBB_1782 or apr:Apre_0330.
Subsystem: Glycerolipid metabolism

- L-Alanine <-> D-Alanine in the cytosol. ALAR (EC 5.1.1.1), encoded by nmd:NMBG2136_1521.
- 2 D-Alanine + ATP -> ADP + Phosphate + H+ + Ala-Ala in the cytosol. ALAALAr (EC 6.3.2.4), encoded by gme:Gmet_0415 or nmc:NMC1740.
Subsystem: D-Alanine metabolism

- Itaconate + ATP + CoA <-> Itaconyl-CoA + ADP + Phosphate in the cytosol. Itaconate--CoA ligase (ADP-forming) (EC 6.2.1.5), encoded by nmc:NMC0935 or nmc:NMC0936.
Subsystem: C5-Branched dibasic acid metabolism

- NH3 + PACT -> Benzyl cyanide + 2 H2O + H+ in the cytosol. NIT2 (NITRILASE 2) (EC 3.5.5.1), encoded by pse:NH8B_1273.
- Acrylamide + H2O -> Acrylate + NH3 in the cytosol. Acrylamidase (EC 3.5.1.4), encoded by lagg:B0E33_10030 or vei:Veis_0353.
Subsystem: Styrene degradation

- 3-Oxostearoyl-CoA + NADPH + H+ <-> 3-Hydroxystearoyl-CoA + NADP in the cytosol. rxn07573 (EC 1.1.1.-), encoded by nmd:NMBG2136_0298.
Subsystem: Biosynthesis of unsaturated fatty acids

- UDP-glucose <-> UDP-galactose in the cytosol. 4-epimerase (EC 5.1.3.2), encoded by nmz:NMBNZ0533_0083 or mbas:ALGA_1254 or nmn:NMCC_0086 or nmc:NMC0048.
Subsystem: Galactose metabolism

- 1-Radyl-2-acyl-sn-glycero-3-phosphocholine + H2O <-> 1-Alkyl-sn-glycero-3-phosphocholine + Carboxylic acid + H+ in the cytosol. Plasmanylcholine 2-acylhydrolase (EC 3.1.1.4), encoded by nmh:NMBH4476_0457 or nma:NMA2021.
- Plasmenylethanolamine + H2O <-> 1-Alkenylglycerophosphoethanolamine + Carboxylic acid + H+ in the cytosol. Plasmenylethanolamine 2-acylhydrolase (EC 3.1.1.4), encoded by nmh:NMBH4476_0457 or nma:NMA2021.
Subsystem: Ether lipid metabolism

- cis-3-Chloro-2-propene-1-ol + NAD <-> cis-3-Chloroallyl aldehyde + NADH + H+ in the cytosol. cis-3-Chloro-2-propene-1-ol:NAD+ oxidoreductase (EC 1.1.1.1), encoded by std:SPPN_10495 or nmc:NMC0486 or halr:EFA46_010005 or nme:NMB1304.
- Ethyne + H2O + ATP + H+ + Reducedferredoxin <-> Ethylene + ADP + Phosphate + Oxidizedferredoxin in the cytosol. Reduced Ferredoxin:Acetylene Oxidoreductase (Atp-Hydrolysing) (EC 1.18.6.1), encoded by mmq:MmarC5_1528 or fpla:A4U99_06700.
Subsystem: Chloroalkane and chloroalkene degradation

- (2-Naphthyl)methanol + NAD <-> 2-Naphthaldehyde + NADH + H+ in the cytosol. Alcohol:Nad+ Oxidoreductase (EC 1.1.1.1), encoded by std:SPPN_10495 or nmc:NMC0486 or halr:EFA46_010005 or nme:NMB1304.
- 1-Naphthalenemethanol + NAD <-> 1-Naphthaldehyde + NADH + H+ in the cytosol. 1-Hydroxymethylnaphthalene:Nad+ Oxidoreductase (EC 1.1.1.1), encoded by std:SPPN_10495 or nmc:NMC0486 or halr:EFA46_010005 or nme:NMB1304.
Subsystem: Naphthalene degradation

- Selenide + O-Acetyl-L-serine <-> Selenocysteine + Acetate in the cytosol. O3-Acetyl-L-serine acetate-lyase (adding hydrogen sulfide) (EC 2.5.1.47), encoded by nme:NMB0763 or pfla:Pflav_073950.
Subsystem: superpathway of seleno-compound metabolism

- NAD + CoA + Pyruvate <-> NADH + CO2 + Acetyl-CoA in the cytosol. Pyruvate Dehydrogenase (EC 1.2.1.-, 1.2.1.M10, 1.2.4.1), encoded by nmq:NMBM04240196_1214 or nmc:NMC1278 or nmd:NMBG2136_1243 or nmc:NMC0933 or nmc:NMC1280.
Subsystem: pyruvate fermentation to acetate and lactate I

- NAD + CoA + 2-Oxoglutarate <-> NADH + CO2 + Succinyl-CoA in the cytosol. 2-Oxoglutarate dehydrogenase complex (EC 1.2.1.M9, 1.2.4.2, 1.8.1.4), encoded by nmq:NMBM04240196_1214 or nmc:NMC0932 or nmc:NMC0931 or nmc:NMC0933 or nmc:NMC1280.
Subsystem: superpathway of cytosolic glycolysis (plants), pyruvate dehydrogenase and TCA cycle

- GM2 + H2O <-> N-Acetyl-beta-D-galactosamine + GM3 in the cytosol. N-Acetyl-D-galactosaminyl-(N-acetylneuraminyl)-D-galactosyl-D- glucosylceramide N-acetylhexosaminohydrolase (EC 3.2.1.52), encoded by fls:GLV81_17580 or gdj:Gdia_1396.
Subsystem: Glycosphingolipid biosynthesis - ganglio series

- 5-Oxopentanoate + H2O + NAD <-> Glutarate + NADH + 2 H+ in the cytosol. glutarate-semialdehyde:NAD+ oxidoreductase (EC 1.2.1.20), encoded by nmc:NMC1423.
Subsystem: Lysine degradation

- H+ + H2CO3 <-> H2O + CO2 in the cytosol. Carbonic acid hydro-lyase (EC 4.2.1.1), encoded by nme:NMB2025.
Subsystem: cyanate degradation

- Inositol 1-phosphate + H2O -> L-Inositol + Phosphate in the cytosol. 1D-myo-Inositol 1-phosphate phosphohydrolase (EC 3.1.3.25), encoded by nmp:NMBB_1491 or nmc:NMC1898.
- Inositol 4-phosphate + H2O -> Phosphate + L-Inositol in the cytosol. 1D-myo-Inositol 4-phosphate phosphohydrolase (EC 3.1.3.25), encoded by nmp:NMBB_1491 or nmc:NMC1898.
Subsystem: Inositol phosphate metabolism

- UDP-N-acetylglucosamine + Undecaprenylphosphate <-> Undecaprenyl diphospho N-acetyl-glucosamine + UMP in the cytosol. Udp-N-Acetyl-D-Glucosamine:Undecaprenyl-Phosphate N-Acetyl-D-Glucosamine Phosphotransferase (EC 2.7.8.33), encoded by gur:Gura_3046.
Subsystem: enterobacterial common antigen biosynthesis

- 3-Hydroxybutanoyl-CoA <-> H2O + Crotonyl-CoA in the cytosol. Atech2 (EC 4.2.1.119, 4.2.1.17, 4.2.1.55), encoded by dex:HWD60_13890.
Subsystem: unsaturated, even numbered fatty acid beta-oxidation

- BDOH + NAD <-> ACTN + NADH + H+ in the cytosol. (R,R)-Butane-2,3-diol:NAD+ oxidoreductase (EC 1.1.1.4), encoded by nmp:NMBB_0667.
- (-)-acetoin + NAD <-> DTYL + NADH + H+ in the cytosol. (R)-Acetoin:NAD+ oxidoreductase (EC 1.1.1.303), encoded by nmp:NMBB_0667.
Subsystem: Butanoate metabolism

- Cerebroside + 5-acetamido-3,5-dideoxy-D-glycero-beta-D-galacto-non-2-ulopyranosonate <-> GM4 + H2O in the cytosol. Acylneuraminyl hydrolase (EC 3.2.1.18), encoded by fcl:A4G17_07460.
Subsystem: Sphingolipid metabolism

- Apoprotein + Octanoyl-ACP <-> Protein N6-(octanoyl)lysine + H+ + ACP in the cytosol. octanoyl-[acp]:protein N6-octanoyltransferase (EC 2.3.1.181), encoded by nmi:NMO_1023.
Subsystem: Lipoic acid metabolism

- D-Ribulose5-phosphate <-> D-Arabinose5-phosphate in the cytosol. D-Arabinose-5-Phosphate Aldose-Ketose-Isomerase (EC 5.3.1.13), encoded by nmc:NMC1816.
Subsystem: superpathway of (Kdo)2-lipid A biosynthesis

- NAD + FMNH2 <-> NADH + FMN + H+ in the cytosol. FMNH2:NAD+ oxidoreductase (EC 1.5.1.-, 1.5.1.29, 1.5.1.39), encoded by nmc:NMC0375 or lje:BUE77_07795.
Subsystem: Butirosin and neomycin biosynthesis

- 15(S)-HPETE + 2 GSH -> Oxidized glutathione + 15(S)-HETE + H2O in the cytosol. Glutathione: 15-HPETE oxidoreductase (EC 1.11.1.9), encoded by nmh:NMBH4476_0605.
- 5(S)-HPETE + 2 GSH -> 5-HETE + H2O + Oxidized glutathione in the cytosol. Glutathione: 5-HPETE oxidoreductase (EC 1.11.1.9), encoded by nmh:NMBH4476_0605.
Subsystem: Arachidonic acid metabolism

- L-Alanine [extracellular] -> L-Alanine [cytosol]. Trans-Rxnbwi-115362.Ce.Maizeexp.L-Alpha-Alanine_L-Alpha-Alanine, no gene assigned.
Subsystem: C4 photosynthetic carbon assimilation cycle, NAD-ME type

- 2 Fe2+ [extracellular] -> 2 Fe2+ [cytosol]. RXN-9458.ce, no gene assigned.
Subsystem: iron reduction and absorption